Cardiolipin Biosynthesis CL(16:1(9Z)/22:5(4Z,7Z,10Z,13Z,16Z)/20:5(5Z,8Z,11Z,14Z,17Z)/20:3(11Z,14Z,17Z)) (SMP0211479)

Organism: Homo sapiens
Category: Metabolite Pathway / Metabolic

Description
Cardiolipin (CL) is an important component of the inner mitochondrial membrane where it constitutes about 20% of the total lipid composition. It is essential for the optimal function of numerous enzymes that are involved in mitochondrial energy metabolism (Wikipedia). Cardiolipin biosynthesis occurs mainly in the mitochondria, but there also exists an alternative synthesis route for CDP-diacylglycerol that takes place in the endoplasmic reticulum. This second route may supplement this pathway. All membrane-localized enzymes are coloured dark green in the image. First, dihydroxyacetone phosphate (or glycerone phosphate) from glycolysis is used by the cytosolic enzyme glycerol-3-phosphate dehydrogenase [NAD(+)] to synthesize sn-glycerol 3-phosphate. Second, the mitochondrial outer membrane enzyme glycerol-3-phosphate acyltransferase esterifies an acyl-group to the sn-1 position of sn-glycerol 3-phosphate to form 1-acyl-sn-glycerol 3-phosphate (lysophosphatidic acid or LPA). Third, the enzyme 1-acyl-sn-glycerol-3-phosphate acyltransferase converts LPA into phosphatidic acid (PA or 1,2-diacyl-sn-glycerol 3-phosphate) by esterifying an acyl-group to the sn-2 position of the glycerol backbone. PA is then transferred to the inner mitochondrial membrane to continue cardiolipin synthesis. Fourth, magnesium-dependent phosphatidate cytidylyltransferase catalyzes the conversion of PA into CDP-diacylglycerol. Fifth, CDP-diacylglycerol--glycerol-3-phosphate 3-phosphatidyltransferase synthesizes phosphatidylglycerophosphate (PGP). Sixth, phosphatidylglycerophosphatase and protein-tyrosine phosphatase dephosphorylates PGP to form phosphatidylglycerol (PG). Last, cardiolipin synthase catalyzes the synthesis of cardiolipin by transferring a phosphatidyl group from a second CDP-diacylglycerol to PG. It requires a divalent metal cation cofactor.

Reactions among these elements
1. Dihydroxyacetone phosphate + NADH => Glycerol 3-phosphate + NAD; catalysed by Glycerol-3-phosphate dehydrogenase [NAD(+)], cytoplasmic (GPD1)
2. LysoPA(16:1(9Z)/0:0) + Osbondoyl-CoA => PA(16:1(9Z)/22:5(4Z,7Z,10Z,13Z,16Z)) + Coenzyme A; catalysed by 1-Acyl-sn-glycerol-3-phosphate acyltransferase epsilon (AGPAT5)
3. Cytidine triphosphate + PA(16:1(9Z)/22:5(4Z,7Z,10Z,13Z,16Z)) => Pyrophosphate + CDP-DG(16:1(9Z)/22:5(4Z,7Z,10Z,13Z,16Z)); catalysed by Phosphatidate cytidylyltransferase 2 (CDS2)
4. CDP-DG(16:1(9Z)/22:5(4Z,7Z,10Z,13Z,16Z)) + Glycerol 3-phosphate => PGP(16:1(9Z)/22:5(4Z,7Z,10Z,13Z,16Z)) + Cytidine monophosphate; catalysed by CDP-diacylglycerol--glycerol-3-phosphate 3-phosphatidyltransferase, mitochondrial (PGS1)

Proteins
Glycerol-3-phosphate dehydrogenase [NAD(+)], cytoplasmic (GPD1, P21695); 1-Acyl-sn-glycerol-3-phosphate acyltransferase epsilon (AGPAT5, Q9NUQ2); Phosphatidate cytidylyltransferase 2 (CDS2, O95674); CDP-diacylglycerol--glycerol-3-phosphate 3-phosphatidyltransferase, mitochondrial (PGS1, Q32NB8); Phosphatidylglycerophosphatase and protein-tyrosine phosphatase 1 (PTPMT1, Q8WUK0); Cardiolipin synthase (CRLS1, Q9UJA2); Glycerol-3-phosphate acyltransferase

Genes in the diagram
GPAM

Metabolites
CDP-DG(16:1(9Z)/22:5(4Z,7Z,10Z,13Z,16Z)); Coenzyme A; Cytidine monophosphate; Cytidine triphosphate; Dihydroxyacetone phosphate; Glycerol 3-phosphate; Hydrogen Ion; LysoPA(16:1(9Z)/0:0); NAD; NADH; Osbondoyl-CoA; PA(16:1(9Z)/22:5(4Z,7Z,10Z,13Z,16Z)); PG(16:0/16:0); PGP(16:1(9Z)/22:5(4Z,7Z,10Z,13Z,16Z)); Phosphate; Pyrophosphate; Water

References
PMID 16678169, PMID 21173190, PMID 22409430, PMID 18238778, PMID 24549054, PMID 7772607, PMID 14702039, PMID 17974005